Cardiolipin Biosynthesis CL(16:0/16:1(11Z)/18:1(9Z)/22:1(11Z)) (PW012513)

Organism: Saccharomyces cerevisiae S288C
Source: YMDB

Proteins:
Probable 1-acyl-sn-glycerol-3-phosphate acyltransferase (SLC1, YDL052C, P33333); Glycerol-3-phosphate O-acyltransferase 1 (GPT1, YBL011W, P32784); Glycerol-3-phosphate O-acyltransferase 2 (GPT2, YKR067W, P36148); Lysophospholipid acyltransferase (ALE1, YOR175C, Q08548); CDP-diacylglycerol--glycerol-3-phosphate 3-phosphatidyltransferase (PGS1, YCL004W, P25578); Phosphatidate cytidylyltransferase (CDS1, YBR029C, P38221); Cardiolipin synthase (CRD1, YDL142C, Q07560); Lipase 5 (TGL5, YOR081C, Q12043); Lipase 4 (TGL4, YKR089C, P36165); Phosphatidylglycerophosphatase GEP4, mitochondrial (GEP4, YHR100C, P38812); Taz1p (N1NWI7); Cld1p (N1P9W4); Mitochondrial distribution and morphology protein 35 (MDM35, YKL053C-A, O60200); Mitochondrial distribution and morphology protein 10 (MDM10, YAL010C, P18409); Maintenance of mitochondrial morphology protein 1 (MMM1, YLL006W, P41800); Mitochondrial distribution and morphology protein 34 (MDM34, YGL219C, P53083); Phosphatidate cytidylyltransferase, mitochondrial (TAM41, YGR046W, P53230); Protein UPS1, mitochondrial (UPS1, YLR193C, Q05776); Lysophosphatidic acid:oleoyl-CoA acyltransferase 1 (LOA1, YPR139C, Q06508); Mitochondrial distribution and morphology protein 12 (MDM12, YOL009C, Q92328)

Metabolites:
Coenzyme A; Glycerol 3-phosphate; Pyrophosphate; LPA(16:0/0:0); Cytidine triphosphate; Palmityl-CoA; Dihydroxyacetone phosphate; Cytidine monophosphate; NADPH; NADP; hexadec-2-enoyl-CoA; palmitoyl-CoA; hydron; water; phosphate; PA(16:0/16:1(9Z)); CL(16:0/16:1(11Z)/18:1(9Z)/22:1(11Z)); 1-MLCL(0:0/16:0/16:0/16:0); 2-MLCL(16:0/16:0/16:0/0:0); CDP-DG(16:0/16:0); CDP-DG(16:0/16:1(11Z)); PA(16:0/16:1(11Z)); PGP(16:0/16:1(11Z)); PG(16:0/16:1(11Z)); Glycerone phosphate

Reactions of these enzymes among the pathway's metabolites:
1. PA(16:0/16:1(11Z)) + Hydrogen Ion + Cytidine triphosphate => Pyrophosphate + CDP-DG(16:0/16:1(11Z)); enzyme: Phosphatidate cytidylyltransferase (CDS1), Phosphatidate cytidylyltransferase, mitochondrial (TAM41)
2. CDP-DG(16:0/16:1(11Z)) + Glycerol 3-phosphate => PGP(16:0/16:1(11Z)) + Hydrogen Ion + Cytidine monophosphate; enzyme: CDP-diacylglycerol--glycerol-3-phosphate 3-phosphatidyltransferase (PGS1)
3. PGP(16:0/16:1(11Z)) + Water => Phosphate + PG(16:0/16:1(11Z)); enzyme: Phosphatidylglycerophosphatase GEP4, mitochondrial (GEP4)
4. PG(16:0/16:1(11Z)) + CDP-DG(16:0/16:0) => Cytidine monophosphate + Hydrogen Ion + CL(16:0/16:1(11Z)/18:1(9Z)/22:1(11Z)); enzyme: Cardiolipin synthase (CRD1)
5. CL(16:0/16:1(11Z)/18:1(9Z)/22:1(11Z)) => 1-MLCL(0:0/16:0/16:0/16:0); enzyme: Cld1p (N1P9W4)
6. 2-MLCL(16:0/16:0/16:0/0:0) => CL(16:0/16:1(11Z)/18:1(9Z)/22:1(11Z)); enzyme: Taz1p (N1NWI7)